&beta in an organism or community that the file does not name
Subsystem of Core_model_1_0_0_alpha (Subasree514/Flux_Simulations), a genome-scale metabolic model of an organism or community that the file does not name. It holds 4 reactions.

reaction | equation | compartment | EC | gene rule | PMID
3_HYDROXYPROPIONATE_DEHYDROGENASE_RXN_m: 3-HYDROXYPROPIONATE-DEHYDROGENASE-RXN:NIL | 3-HYDROXY-PROPIONATE + NAD -> H+ + MALONATE-S-ALD + NADH | mitochondrion | 1.1.1.59 | - | -
PROPCOASYN_RXN_x: PROPCOASYN-RXN:NIL | NAD + PROPIONYL-COA -> H+ + NADH + ACRYLYL-COA | peroxisome | 1.3.99.3 | - | -
RXN_6383_x: RXN-6383:NIL | 3-HYDROXY-PROPIONYL-COA <-> H2O + 4 H+ + ACRYLYL-COA | peroxisome | 4.2.1.17 | - | -
RXN_6384_x: RXN-6384:NIL | 3-HYDROXY-PROPIONYL-COA + H2O -> 5 H+ + 3-HYDROXY-PROPIONATE + CO-A | peroxisome | 3.1.2.4 | - | -